Nitrogen metabolism in Mycobacterium houstonense type strain ATCC 49403
Subsystem of EMBL GEMs Mycobacterium houstonense type strain ATCC 49403, a genome-scale metabolic model of Mycobacterium houstonense type strain ATCC 49403. It holds 11 reactions and 13 genes.
The model file names no subsystems; reactions are grouped by the subsystem or pathway that their identifiers have in BiGG, VMH, KEGG or MetaCyc, so a group may be only a fragment of its pathway.

1. Agmatine deaminase, EC 3.5.3.12
   Agmatine + H2O -> H+ + Ammonium + N-Carbamoylputrescine  (cytosol)
   Genes: WP_066900527.1

2. N-carbamoylputrescine amidohydrolase
   2 H+ + 2 H2O + N-Carbamoylputrescine -> Bicarbonate + Ammonium + Putrescine  (cytosol)
   Genes: WP_066898142.1

3. Cyanate aminohydrolase, EC 4.2.1.104
   Cyanate + 3 H+ + Bicarbonate -> 2 CO2 + Ammonium  (cytosol)
   Genes: WP_066901113.1

4. Allantoinase, EC 3.5.2.5
   Allantoin + H2O -> Allantoate + H+  (cytosol)
   Genes: WP_066897493.1 or WP_066897739.1 or WP_066902707.1

5. Carboxylic acid dissociation
   CO2 + H2O <-> Carbonic acid  (cytosol)
   Genes: WP_066901733.1 or WP_066902409.1

6. Nitric oxide dioxygenase, EC 1.14.12.17
   NADH + 2 Nitric oxide + 2 O2 -> H+ + NAD+ + 2 Nitrate  (cytosol)
   Genes: WP_066901568.1

7. Ferredoxin-nitrate reductase, EC 1.7.7.2
   2 H+ + Nitrate + 2 Reduced ferredoxin -> H2O + Nitrite + 2 Oxidized ferredoxin  (cytosol)
   Genes: WP_066897892.1

8. Nitrite reductase (NADH)
   4 H+ + 3 NADH + Nitrite -> H2O + 3 NAD+ + Ammonium hydroxide  (cytosol)
   Genes: WP_066900555.1 and WP_066900556.1 and WP_096866870.1

9. Nitrite reductase (NADPH), EC 1.7.1.4
   4 H+ + 3 NADPH + Nitrite -> H2O + 3 NADP+ + Ammonium hydroxide  (cytosol)
   Genes: WP_066900555.1 and WP_066900556.1 and WP_096866870.1

10. Nitric oxide dioxygenase, EC 1.14.12.17
   NADPH + 2 Nitric oxide + 2 O2 -> H+ + NADP+ + 2 Nitrate  (cytosol)
   Genes: WP_066901568.1

11. Ureidoglycolate hydrolase, EC 3.5.3.19
   2 H+ + H2O + (-)-Ureidoglycolate -> CO2 + Glyoxylate + 2 Ammonium  (cytosol)

Genes: WP_066900527.1, WP_066897493.1, WP_066897739.1, WP_066902707.1, WP_066898142.1, WP_066901113.1, WP_066901733.1, WP_066902409.1, WP_066897892.1, WP_066901568.1, WP_066900555.1, WP_066900556.1, WP_096866870.1